One subsystem of AGORA2 Salmonella enterica subsp enterica serovar Newport str CVM 35188, a genome-scale metabolic model of Salmonella enterica subsp enterica serovar Newport str CVM 35188, version 2.01: 5 reactions and 6 genes.

1. Dimethylallyltranstransferase, EC 2.5.1.1
   Dimethylallyl diphosphate + Isopentenyl diphosphate → Geranyl diphosphate + Diphosphate  (cytosol)
   Genes: (WP_001047354.1 or SEEN188_RS24100) and unknown gene and (SEEN188_RS39575 or WP_000348074.1) and unknown gene
   Rhea 22411; KEGG R01658; MetaNetX MNXR97512

2. Geranyltranstransferase, EC 2.5.1.10
   Geranyl diphosphate + Isopentenyl diphosphate → Farnesyl diphosphate + Diphosphate  (cytosol)
   Genes: ((SEEN188_RS39575 or WP_000348074.1) and unknown genes and (SEEN188_RS24100 or WP_001047354.1)) or (SEEN188_RS39575 or WP_000348074.1)
   Rhea 19364; KEGG R02003; MetaNetX MNXR99634

3. Farnesyltranstransferase, EC 2.5.1.29
   Farnesyl diphosphate + Isopentenyl diphosphate → 2-trans,6-trans,10-trans-geranylgeranyl diphosphate(3-) + Diphosphate  (cytosol)
   Genes: WP_001047354.1 or SEEN188_RS24100
   MetaNetX MNXR55435

4. Farnesyltranstransferase (Trans, Trans, Cis-Geranylgeranyl Diphosphate-Generating), EC 2.5.1.-
   Farnesyl diphosphate + Isopentenyl diphosphate → Diphosphate + trans,trans,cis-Geranylgeranyl diphosphate  (cytosol)
   Genes: SEEN188_RS33165
   MetaNetX MNXR99666

5. Squalene epoxidase (nad[c])
   H+ + NADH + O2 + squalene → (S)-2,3-epoxysqualene + H2O + NAD+  (cytosol)
   Genes: WP_000826825.1
   MetaNetX MNXR4898

Subsystem: Cholesterol metabolism